774.13 (emmamglass/Bacterial_Pathogens_GENRE_Database): genome-scale metabolic model of Bartonella bacilliformis
File 774.13.sbml in the GitHub repository emmamglass/Bacterial_Pathogens_GENRE_Database.

The model has 848 reactions, 937 metabolites and 501 genes. Metabolites by compartment: cytosol 894, extracellular 43.
The model file names no subsystems; reactions are grouped by the subsystem or pathway that their identifiers have in BiGG, VMH, KEGG or MetaCyc, so a group may be only a fragment of its pathway.

Subsystems (reactions, genes):
- Reactions with no subsystem: 121, 89
- Purine metabolism: 58, 67
- Fatty acid biosynthesis: 44, 16
- Exchange and demand reactions: 44, 0
- Transport: 39, 0
- Pyrimidine metabolism: 34, 47
- Arginine and proline metabolism: 27, 20
- Metabolism of xenobiotics by cytochrome P450: 20, 2
- Porphyrin and chlorophyll metabolism: 19, 25
- Aminoacyl-tRNA biosynthesis: 19, 24
- Glycolysis / Gluconeogenesis: 18, 20
- Valine, leucine and isoleucine degradation: 18, 6
- Ubiquinone and other terpenoid-quinone biosynthesis: 17, 12
- Cysteine and methionine metabolism: 13, 15
- Citrate cycle (TCA cycle): 12, 14
- One carbon pool by folate: 12, 8
- Glycerophospholipid metabolism: 12, 9
- Glycine, serine and threonine metabolism: 11, 18
- Alanine, aspartate and glutamate metabolism: 11, 12
- Thiamine metabolism: 10, 10
- Phenylalanine, tyrosine and tryptophan biosynthesis: 10, 12
- Lipopolysaccharide biosynthesis: 10, 12
- Pantothenate and CoA biosynthesis: 10, 7
- Pentose phosphate pathway: 9, 10
- Riboflavin metabolism: 9, 6
- Vitamin B6 metabolism: 9, 6
- Lysine biosynthesis: 9, 14
- Terpenoid backbone biosynthesis: 9, 8
- Amino sugar and nucleotide sugar metabolism: 8, 6
- Nicotinate and nicotinamide metabolism: 8, 8
- Phenylalanine metabolism: 8, 8
- Nitrogen metabolism: 8, 7
- Folate biosynthesis: 8, 3
- Pyruvate metabolism: 7, 10
- Selenocompound metabolism: 7, 15
- Peptidoglycan biosynthesis: 7, 11
- Glutathione metabolism: 7, 6
- Fatty acid elongation: 7, 1
- Fatty Acid Degradation: 7, 5
- Histidine metabolism: 6, 2
- Methane metabolism: 5, 5
- Valine, leucine and isoleucine biosynthesis: 5, 1
- Naphthalene degradation: 5, 2
- Biotin metabolism: 4, 4
- Glycerolipid metabolism: 4, 5
- Tryptophan metabolism: 4, 4
- Inositol phosphate metabolism: 4, 5
- beta-Alanine metabolism: 4, 4
- Chloroalkane and chloroalkene degradation: 4, 3
- Drug metabolism - cytochrome P450: 4, 2
- Aminobenzoate degradation: 3, 3
- Fructose and mannose metabolism: 3, 3
- D-Glutamine and D-glutamate metabolism: 3, 3
- Lysine degradation: 3, 2
- Glyoxylate and dicarboxylate metabolism: 3, 8
- Pentose and glucuronate interconversions: 3, 3
- fatty acid beta-oxidation II (peroxisome): 3, 2
- Starch and sucrose metabolism: 3, 3
- Carotenoid biosynthesis: 3, 1
- Carbon fixation in photosynthetic organisms: 2, 2
- D-Alanine metabolism: 2, 3
- Streptomycin biosynthesis: 2, 5
- Drug metabolism - other enzymes: 2, 3
- Tyrosine metabolism: 2, 2
- Sphingolipid metabolism: 2, 2
- Lipoic acid metabolism: 2, 2
- Propanoate metabolism: 2, 2
- molybdenum cofactor biosynthesis: 2, 4
- Tropane, piperidine and pyridine alkaloid biosynthesis: 2, 0
- Sulfur metabolism: 2, 0
- Biosynthesis of unsaturated fatty acids: 1, 2
- superpathway of cytosolic glycolysis (plants), pyruvate dehydrogenase and TCA cycle: 1, 4
- Benzoate degradation: 1, 2
- Kdo transfer to lipid IVA III (Chlamydia): 1, 2
- Galactose metabolism: 1, 1
- Zeatin biosynthesis: 1, 1
- Styrene degradation: 1, 2
- Polyketide sugar unit biosynthesis: 1, 1
- C5-Branched dibasic acid metabolism: 1, 2
- Nitrotoluene degradation: 1, 1
- unsaturated, even numbered fatty acid beta-oxidation: 1, 1
- Steroid hormone biosynthesis: 1, 1
- beta-alanine biosynthesis II: 1, 2
- Retinol metabolism: 1, 1
- Insect hormone biosynthesis: 1, 1
- Limonene and pinene degradation: 1, 1
- Ascorbate and aldarate metabolism: 1, 1
- pyruvate fermentation to acetate and lactate I: 1, 5
- superpathway of (Kdo)2-lipid A biosynthesis: 1, 1
- Ether lipid metabolism: 1, 1
- Dioxin degradation: 1, 1
- Polycyclic aromatic hydrocarbon degradation: 1, 1
- Chlorocyclohexane and chlorobenzene degradation: 1, 1
- superpathway of seleno-compound metabolism: 1, 2
- Biosynthesis of ansamycins: 1, 1
- cyanate degradation: 1, 1
- Penicillin and cephalosporin biosynthesis: 1, 1
- superpathway of coenzyme A biosynthesis III (mammals): 1, 0
- L-phenylalanine degradation III: 1, 0
- lovastatin biosynthesis: 1, 0
- pyridoxal 5'-phosphate biosynthesis II: 1, 0
- L-tyrosine degradation III: 1, 0
- L-asparagine biosynthesis II: 1, 0
- iron reduction and absorption: 1, 0

Biomass reaction Biomass Reaction: 0.4 Protein biosynthesis + 0.15 RNA transcription + 0.05 DNA replication + 0.05 Lipid + 0.2 Cofactor Pool + 20 H2O + 20 ATP => Biomass + 20 ADP + 20 Phosphate